Histidine metabolism in Bacillus atrophaeus ATCC 49822 1
Subsystem of AGORA2 Bacillus atrophaeus ATCC 49822 1, a genome-scale metabolic model of Bacillus atrophaeus ATCC 49822 1, version 2.01. It holds 16 reactions and 19 genes.

reaction | equation | compartment | EC | gene rule | PMID
ATPPRT: ATP phosphoribosyltransferase | ATP + 5-Phospho-alpha-D-ribose 1-diphosphate → Diphosphate + 1-(5-Phosphoribosyl)-ATP | cytosol | 2.4.2.17 | 743710.3.630_2.peg | -
PRATPP: phosphoribosyl-ATP pyrophosphatase | H2O + 1-(5-Phosphoribosyl)-ATP → H+ + Diphosphate + 1-(5-Phosphoribosyl)-AMP | cytosol | 3.6.1.31 | 743710.3.623_5_4.peg | -
PRAMPC: phosphoribosyl-AMP cyclohydrolase | H2O + 1-(5-Phosphoribosyl)-AMP → 1-(5-Phosphoribosyl)-5-[(5-phosphoribosylamino)methylideneamino]imidazole-4-carboxamide | cytosol | 3.5.4.19 | 743710.3.623_5_4.peg | -
PRMICI: 1-(5-phosphoribosyl)-5-[(5-phosphoribosylamino)methylideneamino)imidazole-4-carboxamide isomerase | 1-(5-Phosphoribosyl)-5-[(5-phosphoribosylamino)methylideneamino]imidazole-4-carboxamide ⇌ 5-[(5-phospho-1-deoxyribulos-1-ylamino)methylideneamino]-1-(5-phosphoribosyl)imidazole-4-carboxamide | cytosol | 5.3.1.16 | 743710.3.625_6.peg | -
IG3PS: Imidazole-glycerol-3-phosphate synthase | L-glutamine + 5-[(5-phospho-1-deoxyribulos-1-ylamino)methylideneamino]-1-(5-phosphoribosyl)imidazole-4-carboxamide → 5-Amino-1-(5-Phospho-D-ribosyl)imidazole-4-carboxamide + D-erythro-1-(Imidazol-4-yl)glycerol 3-phosphate + L-glutamate + H+ | cytosol | 2.4.2.- | 743710.3.626_7.peg | -
IGPDH: imidazoleglycerol-phosphate dehydratase | D-erythro-1-(Imidazol-4-yl)glycerol 3-phosphate → H2O + 3-(Imidazol-4-yl)-2-oxopropyl phosphate | cytosol | 4.2.1.19 | 743710.3.627_8.peg | -
HSTPTr: Histidinol-phosphate aminotransferase (EC 2.6.1.9) | 2-Oxoglutarate + L-Histidinol phosphate ⇌ L-glutamate + 3-(Imidazol-4-yl)-2-oxopropyl phosphate | cytosol | 2.6.1.9 | 743710.3.1975_9.peg | -
HISTP: histidinol-phosphatase | H2O + L-Histidinol phosphate → L-Histidinol + phosphate | cytosol | 3.1.3.15 | 743710.3.3819_11.peg | -
HISTD: histidinol dehydrogenase | H2O + L-Histidinol + 2 NAD+ → 3 H+ + L-histidine + 2 NADH | cytosol | 1.1.1.23 | 743710.3.628_15.peg | -
HISD: Histidase | L-histidine → Ammonium + Urocanate | cytosol | 4.3.1.3 | g.3133.peg.80 | -
URCN: Urocanase | H2O + Urocanate → 4-Imidazolone-5-propanoate | cytosol | 4.2.1.49 | g.3133.peg.101 | -
IZPN: Imidazolonepropionase | 4-Imidazolone-5-propanoate + H2O → N-Formimidoyl-L-glutamate + H+ | cytosol | 3.5.2.7 | g.3133.peg.434 or g.3133.peg.11 | -
FGLU: formimidoylglutamase | N-Formimidoyl-L-glutamate + H2O + H+ → Formamide + L-glutamate | cytosol | 3.5.3.8 | g.3133.peg.345 or g.3133.peg.2942 | -
HISTDOX: L-histidinol:NAD+ oxidoreductase | L-Histidinol + NAD+ ⇌ H+ + L-Histidinal + NADH | cytosol | - | g.3133.peg.3261 or g.3133.peg.3261 | -
HISTLOX: L-histidinal:NAD+ oxidoreductase | H2O + L-Histidinal + NAD+ → 2 H+ + L-histidine + NADH | cytosol | - | g.3133.peg.3261 or g.3133.peg.3261 | -
IMACTD: Imidazole Acetaldeyde Dehydrogenase | H2O + imidazole-4-acetaldehyde + NAD+ → 2 H+ + imidazol-4-ylacetate + NADH | cytosol | 1.2.1.3 | g.3133.peg.2259 or g.3133.peg.1006 or g.3133.peg.655 or g.3133.peg.4301 | -

Genes: 743710.3.630_2.peg, g.3133.peg.345, g.3133.peg.2942, g.3133.peg.80, 743710.3.628_15.peg, g.3133.peg.3261, 743710.3.3819_11.peg, 743710.3.1975_9.peg, 743710.3.626_7.peg, 743710.3.627_8.peg, g.3133.peg.2259, g.3133.peg.1006, g.3133.peg.655, g.3133.peg.4301, g.3133.peg.434, g.3133.peg.11, 743710.3.623_5_4.peg, 743710.3.625_6.peg, g.3133.peg.101